No description (dengxiao01/model_contorl): Lipopolysaccharide biosynthesis
Organism: Campylobacter jejuni subsp. jejuni NCTC 11168 = ATCC 700819
5 reactions and 4 genes.
The model file names no subsystems; reactions are grouped by the subsystem or pathway that their identifiers have in BiGG, VMH, KEGG or MetaCyc, so a group may be only a fragment of its pathway.

1. mnxr113175, EC 3.1.3.83
   D-glycero-alpha-D-manno-heptose 1,7-bisphosphate + H2O <=> D-glycero-alpha-D-manno-heptose 1-phosphate + phosphate  (generic compartment 1)
   Genes: gmhB;Cj1152c

2. mnxr145456, EC 2.4.1.182
   UDP + H(+) + lipid A disaccharide (E. coli) <=> UDP-2-N,3-O-bis[(3R)-3-hydroxytetradecanoyl]-alpha-D-glucosamine + 2-N,3-O-bis[(3R)-3-hydroxytetradecanoyl]-alpha-D-glucosaminyl 1-phosphate  (generic compartment 1)
   Genes: lpxB;Cj0288c

3. mnxr151869, EC 2.7.1.167
   H(+) + ADP + D-glycero-beta-D-manno-heptose 1,7-bisphosphate <=> ATP + D-glycero-beta-D-manno-heptose 7-phosphate  (generic compartment 1)
   Genes: hldE;waaE;Cj1150c

4. mnxr191957, EC 2.7.7.70
   ADP-D-glycero-beta-D-manno-heptose + diphosphate <=> D-glycero-beta-D-manno-heptose 1-phosphate + H(+) + ATP  (generic compartment 1)
   Genes: hldE;waaE;Cj1150c

5. mnxr192046, EC 3.5.1.108
   UDP-3-O-[(3R)-3-hydroxytetradecanoyl]-N-acetyl-alpha-D-glucosamine + H2O <=> UDP-3-O-[(3R)-3-hydroxytetradecanoyl]-alpha-D-glucosamine + acetate  (generic compartment 1)
   Genes: lpxC;Cj0132

Genes: gmhB;Cj1152c, lpxB;Cj0288c, hldE;waaE;Cj1150c, lpxC;Cj0132